One subsystem of mCADRE_iMiceBrain (BaloniLab/iMiceBrain), a genome-scale metabolic model of Mus musculus: 6 reactions and 10 genes.

- H2O + Lactose → D-Glucose + D-Galactose in the extracellular. B-galactosidase, extracellular (EC 3.2.1.108, 3.2.1.23), encoded by Lct or Glb1.
- Uridine-5'-Diphosphate-D-Galactose + D-Glucose → H+ + Uridine Diphosphate + Lactose in the Golgi. UDPgalactose:D-glucose 4-beta-D-galactosyltransferase, Golgi apparatus (EC 2.4.1.22), encoded by (Lalba and B4galt1) or B4galt2.
- H+ + Uridine-5'-TrIphosphate + D-Glucose 1-Phosphate ⇌ Diphosphate + Uridine-5'-Diphosphate-Glucose in the cytoplasm. UTP-glucose-1-phosphate uridylyltransferase (irreversible) (EC 2.7.7.64, 2.7.7.9), encoded by Ugp2.
- Uridine-5'-Diphosphate-Glucose ⇌ Uridine-5'-Diphosphate-D-Galactose in the cytoplasm. UDPglucose 4-epimerase (EC 5.1.3.2), encoded by Gale.
- H+ + Uridine-5'-TrIphosphate + (2R,3R,4S,5R,6R)-3,4,5-Trihydroxy-6-(Hydroxymethyl)Oxan-2-Yl Phosphate ⇌ Uridine-5'-Diphosphate-D-Galactose + Diphosphate in the cytoplasm. Galactose 1 phosphate uridylyltransferase (EC 2.7.7.10, 2.7.7.64), encoded by Galt.
- ATP + D-Galactose → ADP + H+ + (2R,3R,4S,5R,6R)-3,4,5-Trihydroxy-6-(Hydroxymethyl)Oxan-2-Yl Phosphate in the cytoplasm. Galactokinase (EC 2.7.1.6), encoded by Galk1 or Galk2.

Subsystem: Galactose metabolism